Bacteroides_massiliensis_B846dnLKV334 (opencobra/cobratoolbox): genome-scale metabolic model of Phocaeicola massiliensis
File Bacteroides_massiliensis_B846dnLKV334.mat in the GitHub repository opencobra/cobratoolbox.

The model has 1217 reactions, 1089 metabolites and 805 genes. Metabolites by compartment: cytosol 983, extracellular space 106.

Subsystems (reactions, genes):
- Fatty acid synthesis: 124, 14
- Exchange/demand reaction: 114, 103
- Transport, extracellular: 106, 51
- Glycerophospholipid metabolism: 105, 12
- Nucleotide interconversion: 68, 37
- Cell wall biosynthesis: 42, 16
- Folate metabolism: 31, 27
- Lipopolysaccharide biosynthesis: 30, 11
- Glycolysis/gluconeogenesis: 27, 36
- Arginine and proline metabolism: 25, 21
- Valine, leucine, and isoleucine metabolism: 24, 17
- Pyrimidine synthesis: 24, 17
- NAD metabolism: 20, 14
- Pentose phosphate pathway: 20, 23
- Citric acid cycle: 19, 22
- Glycine, serine, alanine, and threonine metabolism: 19, 23
- Methionine and cysteine metabolism: 18, 12
- Peptide metabolism: 18, 5
- Ubiquinone and other terpenoid-quinone biosynthesis: 18, 11
- Biotin metabolism: 16, 12
- Vitamin B12 metabolism: 16, 16
- Aminosugar metabolism: 16, 31
- Starch and sucrose metabolism: 16, 20
- Pentose and glucuronate interconversions: 15, 24
- Histidine metabolism: 15, 16
- Pyruvate metabolism: 14, 16
- Vitamin B2 metabolism: 14, 12
- Vitamin B6 metabolism: 13, 11
- Purine synthesis: 12, 13
- Pyrimidine catabolism: 12, 11
- Fructose and mannose metabolism: 12, 13
- CoA synthesis: 11, 14
- Terpenoid backbone biosynthesis: 11, 7
- Phenylalanine metabolism: 11, 15
- Propanoate metabolism: 10, 16
- Alanine and aspartate metabolism: 10, 15
- Reactions with no subsystem: 10, 29
- Glutamate metabolism: 10, 16
- Purine catabolism: 9, 6
- Urea cycle: 9, 12
- Thiamine metabolism: 9, 10
- Tryptophan metabolism: 9, 8
- Lysine metabolism: 7, 6
- Fatty acid oxidation: 6, 4
- Galactose metabolism: 6, 27
- Plant polysaccharide degradation: 6, 14
- Inositol phosphate metabolism: 5, 3
- Tyrosine metabolism: 5, 4
- Glyoxylate and dicarboxylate metabolism: 4, 7
- Bile acid metabolism: 4, 1
- Unassigned: 4, 4
- Nucleotide salvage pathway: 3, 1
- Tetrahydrobiopterin metabolism: 3, 2
- Aminobenzoate degradation: 2, 3
- beta-Alanine metabolism: 2, 2
- Butanoate metabolism: 2, 2
- Cholesterol metabolism: 2, 2
- Nucleotide sugar metabolism: 2, 5
- Miscellaneous: 2, 1
- Squalene and cholesterol synthesis: 2, 3
- Others: 2, 2
- Sulfur metabolism: 2, 3
- ROS detoxification: 2, 6
- Steroid metabolism: 2, 3
- Phosphonate and phosphinate metabolism: 1, 1
- Glutathione metabolism: 1, 5
- Benzoate degradation: 1, 1
- Ascorbate and aldarate metabolism: 1, 4
- tRNA Charging: 1, 1
- O-Glycan degradation: 1, 4
- Aminophosphonate metabolism: 1, 1
- Vitamin A metabolism: 1, 1
- Carbon fixation in photosynthetic organisms: 1, 1
- Bile acid synthesis: 1, 1

Biomass reaction biomass293: 0.0030965 10-Formyltetrahydrofolate + 0.0030965 2-Demethylmenaquinone 8 + 0.0030965 5-Methyltetrahydrofolate + 0.0030965 acyl carrier protein + 0.025011 Peptidoglycan polymer (n subunits) + 0.0030965 Adenosylcobalamin + 0.42793 L-alanine + 0.0030965 S-Adenosyl-L-methionine + 0.2467 L-argininium(1+) + 0.20083 L-asparagine + 0.20083 L-aspartate(1-) + 40.1102 ATP + 0.0030965 calcium(2+) + 0.0030965 Chloride + 0.010648 cardiolipin (tetraoctadecanoyl, n-C18:0) + 0.010648 cardiolipin (14-methyl-hexadecanoyl, anteiso-C17) + 0.010648 cardiolipin (15-methyl-hexadecanoyl, iso-C17) + 0.0030965 Coenzyme A + 0.0030965 Co2+ + 0.025011 core oligosaccharide lipid A + 0.084104 CTP + 0.0030965 Cu2+ + 0.076146 L-cysteine + 0.018363 dATP + 0.013681 dCTP + 0.013681 dGTP + DNA replication + 0.018363 dTTP + 0.0030965 Flavin adenine dinucleotide oxidized + 0.0030965 Fe2+ + 0.0030965 Fe3+ + 0.21909 L-glutamine + 0.21909 L-glutamate(1-) + 0.50987 Glycine + 0.0030965 Reduced glutathione + 0.13541 GTP + 35.5403 Water + 0.079264 L-histidine + 0.2418 L-isoleucine + 0.0030965 potassium + 0.37539 L-leucine + 0.28544 L-lysinium(1+) + 0.1278 L-methionine + 0.0030965 magnesium + 0.0030965 Mn2+ + 0.0030965 Menaquinone 8 + 0.0030965 Nicotinamide adenine dinucleotide + 0.0030965 Nicotinamide adenine dinucleotide phosphate + 0.010648 phosphatidylethanolamine (dioctadecanoyl, n-C18:0) + 0.010648 Phosphatidylethanolamine (14-methyl-hexadecanoyl, anteiso-C17) + 0.010648 Phosphatidylethanolamine (15-methyl-hexadecanoyl, iso-C17) + 0.010648 Phosphatidylglycerol (dioctadecanoyl, n-C18:0) + 0.010648 Phosphatidylglycerol (14-methyl-hexadecanoyl, anteiso-C17) + 0.010648 Phosphatidylglycerol (15-methyl-hexadecanoyl, iso-C17) + 0.15452 L-phenylalanine + 0.0030965 Protoheme + 0.18435 L-proline + Protein biosynthesis + 0.0030965 Putrescine + 0.0030965 Pyridoxal 5-phosphate + 0.0030965 Ubiquinone-8 + 0.0030965 Riboflavin + RNA transcription + 0.17946 L-serine + 0.0030965 Siroheme + 0.0030965 sulfate + 0.0030965 Spermidine + 0.0030965 5,6,7,8-Tetrahydrofolate + 0.0030965 Thiamine diphosphate + 0.21107 L-threonine + 0.047202 L-tryptophan + 0.12068 L-tyrosine + 0.025011 Undecaprenyl diphosphate + 0.090832 UTP + 0.35223 L-valine + 0.0030965 Zinc => 0.025011 Peptidoglycan polymer (n-1 subunits) + 40 ADP + 0.0030965 apoprotein + Produced biomass + 0.0030965 Cobinamide + 0.0030965 5,6-Dimethylbenzimidazole + 40 proton + 39.9969 hydrogenphosphate + 0.48461 Diphosphate